yHMPu5000034710_Kluyveromyces_dobzhanskii (Yeast-Species-GEMs, models): Reactions with no subsystem (part 1 of 11)
Organism: The Consensus Genome-Scale Metabolic Model of Yeast
1871 reactions and 398 genes.

1. 1,6-beta-glucan synthase (r_0006)
   UDP-D-glucose [cytoplasm] => (1->6)-beta-D-glucan [cell envelope] + H+ [cytoplasm] + UDP [cytoplasm]
   Genes: SKN1 or KRE6

2. carbohydrate pseudoreaction (r_4048)
   0.748515 (1->3)-beta-D-glucan [cell envelope] + 0.250092 (1->6)-beta-D-glucan [cell envelope] + 0.361415 glycogen [cytoplasm] + 0.71094 mannan [cytoplasm] + 0.138276 trehalose [cytoplasm] => carbohydrate [cytoplasm]

3. biomass pseudoreaction (r_4041)
   55.3 ATP + 55.3 H2O + lipid + protein + carbohydrate + RNA + DNA + cofactor + ion => 55.3 ADP + biomass + 55.3 H+ + 55.3 phosphate  (cytoplasm)

4. 3-hexaprenyl-4,5-dihydroxybenzoate hydroxylase (r_0043)
   3-hexaprenyl-4-hydroxybenzoic acid + 0.5 oxygen => 3-hexaprenyl-4,5-dihydroxybenzoic acid  (cytoplasm)
   Genes: YAH1 or ARH1

5. 3-hexaprenyl-4,5-dihydroxybenzoate transport (r_1100)
   3-hexaprenyl-4,5-dihydroxybenzoic acid [cytoplasm] <=> 3-hexaprenyl-4,5-dihydroxybenzoic acid [mitochondrion]

6. 4-aminobenzoate synthase (r_0067), EC 4.1.3.38
   4-amino-4-deoxychorismate => 4-aminobenzoate + H+ + pyruvate  (cytoplasm)
   Genes: ABZ2

7. 4-aminobenzoate transport (r_1605)
   4-aminobenzoate [cytoplasm] <=> 4-aminobenzoate [extracellular]

8. 4-aminobenzoate transport (r_1606)
   4-aminobenzoate [cytoplasm] <=> 4-aminobenzoate [mitochondrion]

9. D-lactate/pyruvate antiport (r_1138)
   (R)-lactate [cytoplasm] + pyruvate [mitochondrion] <=> (R)-lactate [mitochondrion] + pyruvate [cytoplasm]

10. pyruvate transport (r_1254)
   H+ [extracellular] + pyruvate [extracellular] <=> H+ [cytoplasm] + pyruvate [cytoplasm]
   Genes: JEN1

11. pyruvate transport (r_2034)
   H+ [cytoplasm] + pyruvate [cytoplasm] => H+ [mitochondrion] + pyruvate [mitochondrion]
   Genes: (MPC1 and MPC3) or (MPC1 and MPC2)

12. 4-hydroxy-4-methyl-2-oxoglutarate pyruvate-lyase (pyruvate-forming) (r_4184), EC 4.1.3.17, 4.1.1.3
   4-hydroxy-4-methyl-2-oxoglutarate <=> 2 pyruvate  (cytoplasm)
   Genes: YER010C
   Note: NOTES: added after new annotation (PR #142)

13. L-Alanine:2-oxoglutarate aminotransferase (r_4226), EC 2.6.1.2
   2-oxoglutarate + L-alanine <=> L-glutamate + pyruvate  (cytoplasm)
   Genes: ALT2
   Note: NOTES: added after new annotation (PR #142)

14. 2-keto-4-methylthiobutyrate transamination (r_0026)
   4-methylthio-2-oxobutanoate + L-glutamate => 2-oxoglutarate + L-methionine  (cytoplasm)
   Genes: BAT1 or BAT2 or ARO8 or ARO9

15. taurine dioxygenase (r_1029), EC 1.14.11.-
   2-oxoglutarate + oxygen + taurine => aminoacetaldehyde + CO2 + H+ + succinate + sulphite  (cytoplasm)
   Genes: JLP1

16. soluble fumarate reductase (r_0455), EC 1.3.1.6
   FADH2 + fumarate <=> FAD + succinate  (cytoplasm)
   Genes: FRD1

17. fumarate reductase (FMN) (r_1000), EC 1.3.1.6
   FMNH2 + fumarate <=> FMN + succinate  (cytoplasm)
   Genes: FRD1

18. riboflavin-5-phosphate phosphohydrolase (r_4216), EC 3.1.3.2
   FMN + H2O <=> phosphate + riboflavin  (cytoplasm)
   Genes: DIA3
   Note: NOTES: added after new annotation (PR #142)

19. riboflavin transport (r_2039)
   riboflavin [cytoplasm] => riboflavin [mitochondrion]

20. cofactor pseudoreaction (r_4598)
   0.00019 CoA + 0.00099 riboflavin => cofactor  (cytoplasm)
   Note: NOTES:added for BiomassUpdate (PR #174)

21. ethylnitronate:oxygen 2-oxidoreductase (nitrite-forming) (r_4273), EC 1.13.12.16
   FMNH2 + oxygen + Ethylnitronate <=> acetaldehyde + FMN + 2 H+ + H2O + Nitrite  (cytoplasm)
   Genes: YJR149W
   Note: NOTES: added after new annotation (PR #142)

22. acetaldehyde transport (r_1632)
   acetaldehyde [mitochondrion] <=> acetaldehyde [cytoplasm]

23. acetaldehyde transport (r_1633)
   acetaldehyde [extracellular] <=> acetaldehyde [cytoplasm]

24. 2-deoxy-D-ribose-5-phosphate acetaldehyde-lyase (D-glyceraldehyde-3-phosphate-forming) (r_4799), EC 4.1.2.4
   2-deoxy-D-ribose 5-phosphate <=> acetaldehyde + glyceraldehyde 3-phosphate  (cytoplasm)

25. D-ribose 5-phosphate,D-glyceraldehyde 3-phosphate pyridoxal 5-phosphate-lyase (glutamine-hydrolyzing) (r_4211), EC 4.3.3.6, 3.5.1.2
   glyceraldehyde 3-phosphate + L-glutamine + aldehydo-D-ribose 5-phosphate <=> H+ + 3 H2O + L-glutamate + phosphate + pyridoxal 5'-phosphate  (cytoplasm)
   Genes: SNO3 or SNO2
   Note: NOTES: added after new annotation (PR #142)

26. aspartate-glutamate transporter (r_1118)
   L-aspartate [mitochondrion] + L-glutamate [cytoplasm] => L-aspartate [cytoplasm] + L-glutamate [mitochondrion]
   Genes: AGC1

27. L-aspartate transport (r_1190)
   H+ [extracellular] + L-aspartate [extracellular] <=> H+ [cytoplasm] + L-aspartate [cytoplasm]
   Genes: AGP3 or GAP1 or DIP5

28. aspartate-glutamate transporter (r_1659)
   L-aspartate [cytoplasm] + L-glutamate [peroxisome] <=> L-aspartate [peroxisome] + L-glutamate [cytoplasm]

29. L-glutamate transport (r_1194)
   L-glutamate [cytoplasm] => L-glutamate [mitochondrion]
   Genes: AGC1

30. L-glutamate transport (r_1196)
   H+ [extracellular] + L-glutamate [extracellular] <=> H+ [cytoplasm] + L-glutamate [cytoplasm]
   Genes: AGP1 or AGP3 or GAP1 or DIP5

31. L-glutamate transport (r_1890)
   L-glutamate [cytoplasm] <=> L-glutamate [nucleus]

32. D-ribulose 5-phosphate,D-glyceraldehyde 3-phosphate pyridoxal 5-phosphate-lyase (r_4212), EC 4.3.3.6, 3.5.1.2
   D-ribulose 5-phosphate + glyceraldehyde 3-phosphate + L-glutamine <=> H+ + 3 H2O + L-glutamate + phosphate + pyridoxal 5'-phosphate  (cytoplasm)
   Genes: SNZ3 or SNZ2
   Note: NOTES: added after new annotation (PR #142)

33. 2-aminobutanoate:2-oxoglutarate aminotransferase (r_4355), EC 2.6.1.42
   2-oxobutanoate + L-glutamate <=> 2-oxoglutarate + 2-aminobutanoate  (cytoplasm)
   Note: NOTES: added after the Biolog update (PR #149); bigg:RE2034C;2-aminobutanoate_N Source

34. 2-oxoadipate and 2-oxoglutarate transport (r_1099)
   2-oxoadipic acid [mitochondrion] + 2-oxoglutarate [cytoplasm] <=> 2-oxoadipic acid [cytoplasm] + 2-oxoglutarate [mitochondrion]
   Genes: ODC2 or ODC1

35. AKG transporter, mitochonrial (r_1112)
   2-oxoglutarate [cytoplasm] + citrate [mitochondrion] <=> 2-oxoglutarate [mitochondrion] + citrate [cytoplasm]
   Genes: YHM2

36. oxoglutarate/malate exchange (r_2132)
   (S)-malate [cytoplasm] + 2-oxoglutarate [mitochondrion] => (S)-malate [mitochondrion] + 2-oxoglutarate [cytoplasm]
   Genes: ODC2 or ODC1

37. citrate transport (r_1126)
   (S)-malate [mitochondrion] + citrate [cytoplasm] <=> (S)-malate [cytoplasm] + citrate [mitochondrion]
   Genes: CTP1

38. alpha-ketoglutarate/malate transporter (r_1652)
   (S)-malate [extracellular] + 2-oxoglutarate [cytoplasm] <=> (S)-malate [cytoplasm] + 2-oxoglutarate [extracellular]

39. citrate/malate antiport (r_1689)
   (S)-malate [cytoplasm] + citrate [peroxisome] <=> (S)-malate [peroxisome] + citrate [cytoplasm]

40. malate/oxaloacetate shuttle (r_1930)
   (S)-malate [peroxisome] + oxaloacetate [cytoplasm] <=> (S)-malate [cytoplasm] + oxaloacetate [peroxisome]

41. L-malate transport (r_1901)
   (S)-malate [extracellular] <=> (S)-malate [cytoplasm]

42. citrate transport (r_1127)
   citrate [cytoplasm] + phosphoenolpyruvate [mitochondrion] <=> citrate [mitochondrion] + phosphoenolpyruvate [cytoplasm]
   Genes: CTP1

43. citrate transport (r_1128)
   citrate [cytoplasm] + isocitrate [mitochondrion] <=> citrate [mitochondrion] + isocitrate [cytoplasm]
   Genes: CTP1

44. citrate hydroxymutase (r_4262), EC 4.2.1.-
   citrate <=> isocitrate  (mitochondrion)
   Genes: ACO2
   Note: NOTES: added after new annotation (PR #142)

45. citrate/isocitrate antiport (r_1688)
   citrate [cytoplasm] + isocitrate [peroxisome] <=> citrate [peroxisome] + isocitrate [cytoplasm]

46. Phosphoenolpyruvate transport in via proton symport (r_4455)
   H+ [extracellular] + phosphoenolpyruvate [extracellular] <=> H+ [cytoplasm] + phosphoenolpyruvate [cytoplasm]
   Note: NOTES: added after the Biolog update (PR #149); seed:rxn05630;phosphoenolpyruvate_P Source

47. citrate transport (r_1686)
   citrate [extracellular] <=> citrate [cytoplasm]

48. 2-oxoglutarate transport (r_1588)
   2-oxoglutarate [extracellular] <=> 2-oxoglutarate [cytoplasm]

49. 2-oxoglutarate transport (r_1587)
   2-oxoglutarate [cytoplasm] <=> 2-oxoglutarate [nucleus]

50. AKG transporter, peroxisome (r_1647)
   2-oxoglutarate [cytoplasm] <=> 2-oxoglutarate [peroxisome]

51. Deaminated glutathione amidase (dGSH amidase) (EC 3.5.1.-) (Nitrilase homolog 1) (r_4260)
   H2O + N-(4-oxoglutarate)-L-cysteinylglycine <=> 2-oxoglutarate + L-cysteinylglycine  (cytoplasm)
   Genes: NIT2
   Note: NOTES: added after new annotation (PR #142)

52. Monoamide of a dicarboxylic acid amidohydrolase (r_4336), EC 3.5.1.3
   H2O + 2-Oxoglutaramate <=> 2-oxoglutarate + ammonium  (cytoplasm)
   Genes: NIT3
   Note: NOTES: added after new annotation (PR #142)

53. phosphoglycerate dehydrogenase (r_4570), EC 1.1.1.95
   NAD + 2-hydroxyglutarate <=> 2-oxoglutarate + H+ + NADH  (cytoplasm)
   Note: NOTES: metabolites observed in metabolomics data (PR #156)

54. beta-alanine:2-oxoglutarate aminotransferase (r_4572), EC 2.6.1.19, 2.6.1.55
   2-oxoglutarate + beta-alanine <=> L-glutamate + 3-oxopropanoate  (cytoplasm)
   Note: NOTES: metabolites observed in metabolomics data (PR #156)

55. 3-Oxopropanoate:NAD+ oxidoreductase (decarboxylating, CoA-acetylating) (r_4573), EC 1.2.1.-, 1.2.1.18, 1.2.1.27
   CoA + NAD + 3-oxopropanoate => acetyl-CoA + CO2 + NADH  (cytoplasm)
   Note: NOTES: metabolites observed in metabolomics data (PR #156)

56. alcohol acetyltransferase (2-methylbutanol) (r_0158), EC 2.3.1.84
   2-methylbutanol + acetyl-CoA => 2-methylbutyl acetate + CoA  (cytoplasm)
   Genes: ATF2 or ATF1

57. 2-methylbutyl transport (r_1098)
   2-methylbutyl acetate [cytoplasm] => 2-methylbutyl acetate [extracellular]

58. alcohol acetyltransferase (ethanol) (r_0159), EC 2.3.1.84
   acetyl-CoA + ethanol => CoA + ethyl acetate  (cytoplasm)
   Genes: ATF2 or ATF1

59. ethyl acetate-hydrolyzing esterase (r_0369), EC 3.1.-.-
   ethyl acetate + H2O => acetate + ethanol + H+  (cytoplasm)
   Genes: IAH1

60. acetate transport (r_1106)
   acetate [cytoplasm] <=> acetate [extracellular]
   Genes: ADY2

61. acetate transport (r_1635)
   acetate [cytoplasm] <=> acetate [nucleus]

62. N-Acyl-Aliphatic-L-Amino Acid Amidohydrolase (r_4397), EC 3.5.1.14
   H2O + N(alpha)-acetyl-L-methionine <=> acetate + L-methionine  (cytoplasm)
   Note: NOTES: added after the Biolog update (PR #149); bigg:RE2640C;N(alpha)-acetyl-L-methionine_S Source

63. Carboxylic ester hydrolases (r_4569), EC 3.1.1.-, 3.1.1.2
   acetate + H+ + Hydroquinone => H2O + 4-hydroxyphenyl acetate  (cytoplasm)
   Note: NOTES: metabolites observed in metabolomics data (PR #156)

64. acetate transport (r_4602)
   acetate [cytoplasm] <=> acetate [endoplasmic reticulum]
   Note: NOTES: added after Gapfilling (PR #185); MNXR95431

65. L-methionine transport (r_1214)
   H+ [extracellular] + L-methionine [extracellular] <=> H+ [cytoplasm] + L-methionine [cytoplasm]
   Genes: BAP2 or AGP1 or BAP3 or GNP1 or MUP1 or MUP3 or GAP1

66. L-methionine:thioredoxin-disulfide S-oxidoreductase (r_4186), EC 1.8.4.11
   H2O + L-methionine + TRX1 disulphide <=> TRX1 + L-methionine (S)-S-oxide  (cytoplasm)
   Genes: MXR1
   Note: NOTES: added after new annotation (PR #142)

67. hydrogen peroxide reductase (thioredoxin) (r_0550), EC 1.11.1.15
   hydrogen peroxide + TRX1 => 2 H2O + TRX1 disulphide  (cytoplasm)
   Genes: (TSA2 and TRX2) or (TSA2 and TRX1)

68. oxidized thioredoxin transport (r_1991)
   TRX1 disulphide [cytoplasm] <=> TRX1 disulphide [peroxisome]

69. L-methionine:oxidized-thioredoxin S-oxidoreductase (r_4202), EC 1.8.4.14
   H2O + L-methionine + TRX1 disulphide <=> TRX1 + L-Methionine S-oxide  (cytoplasm)
   Genes: YKL069W
   Note: NOTES: added after new annotation (PR #142)

70. ribonucleoside-triphosphate reductase (ATP) (r_0970)
   ATP + TRX1 => dATP + H2O + TRX1 disulphide  (cytoplasm)
   Genes: TRX2

71. dATP deamination (r_1723)
   dATP + H+ + H2O => ammonium + dITP  (cytoplasm)

72. Inosine triphosphate pyrophosphatase (ITPase) (Inosine triphosphatase) (EC 3.6.1.9) (Hydroxylaminopurine sensitivity protein 1) (Non-canonical purine NTP pyrophosphatase) (Non-standard purine NTP pyrophosphatase) (Nucleoside-triphosphate diphosphatase) (Nucleoside-triphosphate pyrophosphatase) (NTPase) (r_4266)
   dATP + H2O => dAMP + diphosphate + H+  (cytoplasm)
   Genes: HAM1
   Note: NOTES: added after new annotation (PR #142)

73. 5'-nucleotidase (dAMP) (r_1614)
   dAMP + H2O => 2'-deoxyadenosine + phosphate  (cytoplasm)

74. deoxyadenylate kinase (r_1729)
   ATP + dAMP <=> ADP + dADP  (cytoplasm)
   Genes: FAP7

75. dADP transport (r_1720)
   dADP [cytoplasm] <=> dADP [nucleus]

76. dADP deamination (r_1725)
   dADP + H+ + H2O => ammonium + dIDP  (cytoplasm)

77. DNA pseudoreaction (r_4050)
   0.0036 dAMP + 0.0024 dCMP + 0.0024 dGMP + 0.0036 dTMP => DNA  (cytoplasm)

78. Endopolyphosphatase (EC 3.6.1.10) (Deoxyadenosine triphosphate phosphohydrolase) (dATP phosphohydrolase) (EC 3.6.1.-) (Exopolyphosphatase) (EC 3.6.1.11) (Phosphate metabolism protein 5) (r_4335)
   dATP + H2O => dADP + H+ + phosphate  (cytoplasm)
   Genes: PPN1
   Note: NOTES: added after new annotation (PR #142)

79. TRX1 disulphide transport (r_4612)
   TRX1 disulphide [cytoplasm] <=> TRX1 disulphide [nucleus]
   Note: NOTES: added after Gapfilling (PR #185); MNXR104921

80. ribonucleoside-triphosphate reductase (CTP) (r_0971)
   CTP + TRX1 => dCTP + H2O + TRX1 disulphide  (cytoplasm)
   Genes: TRX2

81. ribonucleoside-triphosphate reductase (GTP) (r_0972)
   GTP + TRX1 => dGTP + H2O + TRX1 disulphide  (cytoplasm)
   Genes: TRX2

82. nucleoside-triphosphatase (dGTP) (r_1975)
   dGTP + H2O => dGDP + H+ + phosphate  (cytoplasm)

83. dGDP transport (r_1737)
   dGDP [cytoplasm] <=> dGDP [nucleus]

84. nucleoside-diphosphatase (dGDP) (r_1974)
   dGDP + H2O => dGMP + H+ + phosphate  (cytoplasm)

85. 5'-nucleotidase (dGMP) (r_1616)
   dGMP + H2O => 2'-deoxyguanosine + phosphate  (cytoplasm)

86. 2'-Deoxyguanosine 5'-triphosphate diphosphohydrolase (r_4267), EC 3.6.1.9
   dGTP + H2O => dGMP + diphosphate + H+  (cytoplasm)
   Genes: HAM1
   Note: NOTES: added after new annotation (PR #142)

87. ribonucleoside-triphosphate reductase (UTP) (r_0973)
   UTP + TRX1 => dUTP + H2O + TRX1 disulphide  (cytoplasm)
   Genes: TRX2

88. reduced thioredoxin transport (r_2037)
   TRX1 [cytoplasm] <=> TRX1 [peroxisome]

89. L-methionine S-oxide transport via diffusion (extracellular) (r_4478)
   L-Methionine S-oxide [extracellular] <=> L-Methionine S-oxide [cytoplasm]
   Note: NOTES: added after the Biolog update (PR #149); seed:rxn08915;L-Methionine S-oxide_S Source

90. L-methionine transport, vacuoluar (r_4440)
   L-methionine [cytoplasm] <=> L-methionine [vacuole]
   Note: NOTES: added after the Biolog update (PR #149); L-methionine_N Source

91. Methionine aminopeptidase 2 (MAP 2) (MetAP 2) (EC 3.4.11.18) (Peptidase M) (r_4156)
   H2O + Met-Ala <=> L-methionine + L-alanine  (vacuole)
   Genes: MAP2 or MAP1
   Note: NOTES: added after new annotation (PR #142)

92. Vacuolar aminopeptidase 1 (EC 3.4.11.22) (Aminopeptidase yscI) (Leucine aminopeptidase IV) (LAPIV) (Lysosomal aminopeptidase III) (Polypeptidase) (Vacuolar aminopeptidase I) (r_4203)
   H2O + Ala-Gly <=> L-alanine + L-glycine  (vacuole)
   Genes: APE1
   Note: NOTES: added after new annotation (PR #142)

93. Vacuolar aminopeptidase 1 (EC 3.4.11.22) (Aminopeptidase yscI) (Leucine aminopeptidase IV) (LAPIV) (Lysosomal aminopeptidase III) (Polypeptidase) (Vacuolar aminopeptidase I) (r_4204)
   H2O + Ala-Leu <=> L-leucine + L-alanine  (vacuole)
   Genes: APE1
   Note: NOTES: added after new annotation (PR #142)

94. L-alanine transport in via proton symport (r_4482)
   H+ [cytoplasm] + L-alanine [cytoplasm] <=> H+ [vacuole] + L-alanine [vacuole]
   Note: NOTES: added after the Biolog update (PR #149); rhea:29443;L-alanine_N Source

95. Glycine transport (vacuole) (r_4483)
   H+ [cytoplasm] + L-glycine [cytoplasm] <=> H+ [vacuole] + L-glycine [vacuole]
   Note: NOTES: added after the Biolog update (PR #149); rhea:28899;L-glycine_N Source

96. ethanol transport (r_1762)
   ethanol [cytoplasm] <=> ethanol [extracellular]

97. ethanol transport, mitochondrial (r_1763)
   ethanol [cytoplasm] <=> ethanol [mitochondrion]

98. acetic ester transport (r_1107)
   ethyl acetate [cytoplasm] => ethyl acetate [extracellular]

99. alcohol acetyltransferase (isoamyl alcohol) (r_0160), EC 2.3.1.84
   acetyl-CoA + isoamylol => CoA + isoamyl acetate  (cytoplasm)
   Genes: ATF2 or ATF1

100. isoamyl acetate-hydrolyzing esterase (r_0656), EC 3.1.-.-
   H2O + isoamyl acetate => acetate + H+ + isoamylol  (cytoplasm)
   Genes: IAH1

101. isoamyl alcohol transport (r_1863)
   isoamylol [cytoplasm] <=> isoamylol [extracellular]

102. isoamyl alcohol transport (r_1864)
   isoamylol [cytoplasm] <=> isoamylol [mitochondrion]

103. isoamyl acetate transport (r_1180)
   isoamyl acetate [cytoplasm] => isoamyl acetate [extracellular]

104. alcohol acetyltransferase (isobutyl alcohol) (r_0161), EC 2.3.1.84
   acetyl-CoA + isobutanol => CoA + isobutyl acetate  (cytoplasm)
   Genes: ATF2 or ATF1

105. isobutyl acetate-hydrolyzing esterase (r_0657), EC 3.1.-.-
   H2O + isobutyl acetate => acetate + H+ + isobutanol  (cytoplasm)
   Genes: IAH1

106. isobutyl alcohol transport (r_1868)
   isobutanol [cytoplasm] <=> isobutanol [extracellular]

107. isobutyl alcohol transport (r_1869)
   isobutanol [cytoplasm] <=> isobutanol [mitochondrion]

108. isobutyl acetate transport (r_1181)
   isobutyl acetate [cytoplasm] => isobutyl acetate [extracellular]

109. alcohol acetyltransferase (phenylethanol alcohol) (r_0162), EC 2.3.1.84
   2-phenylethanol + acetyl-CoA => CoA + phenethyl acetate  (cytoplasm)
   Genes: ATF2 or ATF1

110. phenethyl acetate transport (r_1243)
   phenethyl acetate [cytoplasm] => phenethyl acetate [extracellular]

111. serine O-acetyltransferase (r_0992)
   acetyl-CoA + L-serine => CoA + O-acetyl-L-serine  (cytoplasm)
   Genes: (NAT1 and NAT2 and ARD1) or (NAT1 and NAT2)

112. O-acetyl-L-serine transport (r_4621)
   O-acetyl-L-serine [cytoplasm] <=> O-acetyl-L-serine [mitochondrion]
   Note: NOTES: added after Gapfilling (PR #185); MNXR95416

113. O3-acetyl-L-serine:hydrogen-sulfide 2-amino-2-carboxyethyltransferase; O3-acetyl-L-serine acetate-lyase (adding hydrogen sulfide) (r_4249), EC 2.5.1.47
   O-acetyl-L-serine + hydrogen sulfide <=> acetate + L-cysteine  (mitochondrion)
   Genes: MCY1
   Note: NOTES: added after new annotation (PR #142)

114. L-cysteine:sulfur-acceptor sulfurtransferase (r_4173), EC 2.8.1.7
   (sulfur carrier)-H + L-cysteine <=> L-alanine + (sulfur carrier)-SH  (mitochondrion)
   Genes: NFS1
   Note: NOTES: added after new annotation (PR #142)

115. L-alanine transport (r_1874)
   L-alanine [mitochondrion] => L-alanine [cytoplasm]

116. 8-amino-7-oxononanoate synthase (r_0094)
   L-alanine + pimeloyl-CoA => 8-amino-7-oxononanoate + CO2 + CoA + 4 H+  (cytoplasm)
   Genes: YAR069W-A or YHR214W-F

117. 8-Amino-7-oxononanoate transport (r_1104)
   8-amino-7-oxononanoate [extracellular] + H+ [extracellular] <=> 8-amino-7-oxononanoate [cytoplasm] + H+ [cytoplasm]
   Genes: BIO5

118. L-alanine transport (r_1183)
   H+ [extracellular] + L-alanine [extracellular] <=> H+ [cytoplasm] + L-alanine [cytoplasm]
   Genes: BAP2 or AGP1 or BAP3 or GAP1 or TAT2 or PUT4 or DIP5

119. 4-aminobutanoate:pyruvate aminotransferase (r_4926), EC 2.6.1.96
   gamma-aminobutyrate + pyruvate <=> L-alanine + succinic semialdehyde  (cytoplasm)
   Genes: A0A0A8LA28_9SACH

120. acetyl-CoA transport (r_1637)
   acetyl-CoA [cytoplasm] <=> acetyl-CoA [nucleus]

121. diamine transaminase (r_1739)
   acetyl-CoA + spermine => CoA + H+ + N(1)-acetylspermine  (cytoplasm)
   Genes: PAA1

122. spermidine acetyltransferase (r_2050)
   acetyl-CoA + spermidine => CoA + H+ + N(1)-acetylspermidine  (cytoplasm)

123. D-amino-acid N-acetyltransferase HPA3 (DNT) (EC 2.3.1.36) (EC 2.3.1.48) (Histone and other protein acetyltransferase 3) (r_4340)
   acetyl-CoA + [protein]-L-lysine <=> CoA + H+ + [protein]-N(6)-acetyl-L-lysine  (cytoplasm)
   Genes: HPA3
   Note: NOTES: added after new annotation (PR #142)

124. Amino-Acid N-Acetyltransferase (r_4380)
   CoA + H+ + N-acetyl-L-cysteine <=> acetyl-CoA + L-cysteine  (cytoplasm)
   Note: NOTES: added after the Biolog update (PR #149); bigg:RE2223M;N-acetyl-L-cysteine_S Source

125. L-cystine transport (r_1192)
   H+ [extracellular] + L-cysteine [extracellular] <=> H+ [cytoplasm] + L-cysteine [cytoplasm]
   Genes: BAP2 or TAT1 or AGP1 or BAP3 or GNP1 or GAP1 or TAT2

126. thiazole phosphate synthesis (ribose 5-phosphate) (r_2070)
   H+ + L-cysteine + L-glycine + O-acetyl-L-homoserine + ribose-5-phosphate => 4-methyl-5-(2-phosphonooxyethyl)thiazole + acetate + ammonium + CO2 + gamma-aminobutyrate + 3 H2O + pyruvate  (cytoplasm)

127. 4-aminobutyrate transport (r_1608)
   gamma-aminobutyrate [cytoplasm] <=> gamma-aminobutyrate [mitochondrion]

128. 4-Aminobutyraldehyde:NAD+ oxidoreductase (r_4292), EC 1.2.1.3
   4-aminobutanal + H2O + NADP(+) <=> gamma-aminobutyrate + 2 H+ + NADPH  (cytoplasm)
   Genes: HFD1
   Note: NOTES: added after new annotation (PR #142)

129. D-serine ammonia-lyase (r_4248), EC 4.3.1.18
   D-Serine <=> ammonium + pyruvate  (cytoplasm)
   Genes: DSD1
   Note: NOTES: added after new annotation (PR #142)

130. pyruvate:pyruvate acetaldehydetransferase (decarboxylating); (S)-2-acetolactate pyruvate-lyase (carboxylating) (r_4579), EC 2.2.1.6
   H+ + 2 pyruvate => CO2 + (2S)-2-acetolactate  (cytoplasm)
   Note: NOTES: metabolites observed in metabolomics data (PR #156)

131. (R)-2,3-dihydroxy-3-methylbutanoate:NADP+ oxidoreductase (isomerizing) (r_4580), EC 1.1.1.383, 1.1.1.86
   NADP(+) + (R)-2,3-dihydroxy-3-methylbutanoate <=> H+ + NADPH + (2S)-2-acetolactate  (cytoplasm)
   Note: NOTES: metabolites observed in metabolomics data (PR #156)

132. thiazole phosphate synthesis (xylulose 5-phosphate) (r_2071)
   D-xylulose 5-phosphate + H+ + L-cysteine + L-glycine + O-acetyl-L-homoserine => 4-methyl-5-(2-phosphonooxyethyl)thiazole + acetate + ammonium + CO2 + gamma-aminobutyrate + 3 H2O + pyruvate  (cytoplasm)

133. L-cysteinylglycine dipeptidase (r_4214), EC 3.4.13.-
   H2O + L-cysteinylglycine <=> L-cysteine + L-glycine  (cytoplasm)
   Genes: DUG1
   Note: NOTES: added after new annotation (PR #142)

134. glycine transport (r_1173)
   H+ [extracellular] + L-glycine [extracellular] <=> H+ [cytoplasm] + L-glycine [cytoplasm]
   Genes: AGP1 or GAP1 or TAT2 or PUT4 or DIP5

135. glycine transport (r_1811)
   L-glycine [cytoplasm] <=> L-glycine [mitochondrion]
   Genes: YMC1

136. Cys-Gly metallodipeptidase DUG1 (EC 3.4.13.-) (Deficient in utilization of glutathione protein 1) (GSH degradosomal complex subunit DUG1) (r_4215)
   H2O + R-S-Cysteinylglycine <=> L-glycine + S-Substituted L-cysteine  (cytoplasm)
   Genes: DUG1
   Note: NOTES: added after new annotation (PR #142)

137. Thiamine thiazole synthase (Thiazole biosynthetic enzyme) (r_4252)
   L-glycine + NAD + Sulfur donor <=> 3 H2O + nicotinamide + ADP-5-ethyl-4-methylthiazole-2-carboxylate  (cytoplasm)
   Genes: THI4
   Note: NOTES: added after new annotation (PR #142)

138. nicotinamide N-methyltransferase (r_0782), EC 2.1.1.-
   nicotinamide + S-adenosyl-L-methionine => 1-methylnicotinamide + S-adenosyl-L-homocysteine  (cytoplasm)
   Genes: NNT1

139. S-adenosyl-L-homocysteine transport (r_2042)
   S-adenosyl-L-homocysteine [cytoplasm] <=> S-adenosyl-L-homocysteine [mitochondrion]

140. S-adenosyl-L-homocysteine transport, cytoplasm-ER membrane (r_3548)
   S-adenosyl-L-homocysteine [cytoplasm] <=> S-adenosyl-L-homocysteine [endoplasmic reticulum membrane]

141. Cytochrome c lysine N-methyltransferase 1 (EC 2.1.1.59) (r_4192)
   S-adenosyl-L-methionine + [cytochrome c]-L-lysine <=> H+ + S-adenosyl-L-homocysteine + [cytochrome c]-N6-methyl-L-lysine  (cytoplasm)
   Genes: CTM1
   Note: NOTES: added after new annotation (PR #142)

142. S-Adenosyl-L-methionine:protein-C-terminal-S-farnesyl-L-cysteine O-methyltransferase (r_4233), EC 2.1.1.100
   S-adenosyl-L-methionine + Protein C-terminal S-farnesyl-L-cysteine <=> S-adenosyl-L-homocysteine + Protein C-terminal S-farnesyl-L-cysteine methyl ester  (cytoplasm)
   Genes: STE14
   Note: NOTES: added after new annotation (PR #142)

143. S-adenosyl-L-methionine:carnosine N-methyltransferase (r_4312), EC 2.1.1.22
   S-adenosyl-L-methionine + carnosine <=> H+ + S-adenosyl-L-homocysteine + anserine  (cytoplasm)
   Genes: YNL092W
   Note: NOTES: added after new annotation (PR #142)

144. nicotinamide diffusion (r_1966)
   nicotinamide [cytoplasm] <=> nicotinamide [nucleus]

145. "glycine:oxygen oxidoreductase (deaminating);Aminoacetic acid:oxygen oxidoreductase (deaminating)" (r_4737), EC 1.4.3.19, 1.4.3.3
   H2O + L-glycine + oxygen => ammonium + glyoxylate + hydrogen peroxide  (cytoplasm)
   Genes: A0A0A8L122_9SACH or A0A0A8L8H6_9SACH or A0A0A8L407_9SACH

146. glyoxylate transport (r_1816)
   glyoxylate [cytoplasm] <=> glyoxylate [extracellular]
   Genes: AQR1

147. glyoxylate transport (r_1817)
   glyoxylate [cytoplasm] <=> glyoxylate [peroxisome]

148. Glycolate:NAD+ oxidoreductase (r_4315), EC 1.1.1.26
   NAD + glycolate <=> glyoxylate + H+ + NADH  (cytoplasm)
   Genes: GOR1
   Note: NOTES: added after new annotation (PR #142)

149. 3-oxalomalate glyoxylate-lyase (oxaloacetate-forming) (r_4410), EC 4.1.3.13
   3-oxalomalate(3-) <=> glyoxylate + oxaloacetate  (cytoplasm)
   Note: NOTES: added after the Biolog update (PR #149); rhea:22032;3-oxalomalate(3-)_C Source

150. seed:rxn00681 (r_4571)
   2-hydroxyglutarate <=> glyoxylate + 3 H+ + propionyl-CoA  (cytoplasm)
   Note: NOTES: metabolites observed in metabolomics data (PR #156)

151. malate/beta-methylmalate synthase (r_4582), EC 2.3.3.-
   glyoxylate + H2O + propionyl-CoA => CoA + H+ + (2R,3S)-3-methylmalate  (cytoplasm)
   Note: NOTES: metabolites observed in metabolomics data (PR #156)

152. (2R,3S)-3-methylmalate:NAD+ oxidoreductase (r_4581), EC 1.1.1.-, 1.1.1.85
   NAD + (2R,3S)-3-methylmalate => 2-oxobutanoate + CO2 + NADH  (cytoplasm)
   Note: NOTES: metabolites observed in metabolomics data (PR #156)

153. 2-oxobutanoate transporter (r_1585)
   2-oxobutanoate [cytoplasm] <=> 2-oxobutanoate [mitochondrion]

154. O-Succinyl-L-homoserine succinate-lyase (deaminating; 2-oxobutanoate-forming) (r_4274), EC 2.5.1.48
   H2O + O-succinyl-L-homoserine <=> 2-oxobutanoate + ammonium + H+ + succinate  (cytoplasm)
   Genes: YLL058W or YML082W
   Note: NOTES: added after new annotation (PR #142)

155. succinate-fumarate transport (r_1265)
   fumarate [mitochondrion] + succinate [cytoplasm] => fumarate [cytoplasm] + succinate [mitochondrion]
   Genes: SFC1

156. formate transport (r_1796)
   fumarate [extracellular] <=> fumarate [cytoplasm]

157. fumarate reductase (r_0454), EC 1.3.1.6
   FADH2 + fumarate <=> FAD + succinate  (mitochondrion)
   Genes: FRD1

158. succinate:NAD+ oxidoreductase (r_4264), EC 1.3.1.6
   NAD + succinate <=> fumarate + H+ + NADH  (mitochondrion)
   Genes: OSM1
   Note: NOTES: added after new annotation (PR #142)

159. succinate transport (r_2057)
   succinate [extracellular] <=> succinate [cytoplasm]

160. O4-succinyl-L-homoserine:hydrogen sulfide S-(3-amino-3-carboxypropyl)transferase; O-succinyl-L-homoserine succinate-lyase (adding hydrogen sulfide) (r_4484), EC 2.5.1.-, 2.5.1.48
   hydrogen sulfide + O-succinyl-L-homoserine <=> L-homocysteine + succinate  (cytoplasm)
   Genes: STR2 or YLL058W or YML082W
   Note: NOTES: added after the Biolog update (PR #149); rhea:27826;L-methionine_N Source

161. propionyl-CoA transport (r_4608)
   ATP [cytoplasm] + H2O [cytoplasm] + propionyl-CoA [cytoplasm] => ADP [mitochondrion] + H+ [mitochondrion] + phosphate [mitochondrion] + propionyl-CoA [mitochondrion]
   Note: NOTES: added after Gapfilling (PR #185); MNXR106312

162. oxaloacetate transport (r_1239)
   H+ [cytoplasm] + oxaloacetate [cytoplasm] => H+ [mitochondrion] + oxaloacetate [mitochondrion]
   Genes: OAC1

163. oxaloacetate transport (r_1988)
   oxaloacetate [cytoplasm] <=> oxaloacetate [extracellular]

164. oxaloacetate carboxy-lyase (pyruvate-forming) (r_4185), EC 4.1.3.17, 4.1.1.3
   H+ + oxaloacetate => CO2 + pyruvate  (cytoplasm)
   Genes: YER010C
   Note: NOTES: added after new annotation (PR #142)

165. 3-Oxopropanoate:NADP+ oxidoreductase (decarboxylating, CoA-acetylating) (r_4574), EC 1.2.1.-, 1.2.1.18
   CoA + NADP(+) + 3-oxopropanoate => acetyl-CoA + CO2 + NADPH  (cytoplasm)
   Note: NOTES: metabolites observed in metabolomics data (PR #156)

166. 3-oxopropanoate carboxy-lyase (r_4575), EC 4.1.1.-, 4.2.1.155
   H+ + 3-oxopropanoate => acetaldehyde + CO2  (cytoplasm)
   Note: NOTES: metabolites observed in metabolomics data (PR #156)

167. N6,N6,N6-Trimethyl-L-lysine,2-oxoglutarate:oxygen oxidoreductase (3-hydroxylating) (r_4630), EC 1.14.11.8
   2-oxoglutarate + oxygen + N(6),N(6),N(6)-trimethyl-L-lysine => CO2 + succinate + 3-hydroxy-N(6),N(6),N(6)-trimethyl-L-lysine  (cytoplasm)
   Genes: Ashbya_aceri@Seq_3604

168. 2-Hydroxyglutarate:(acceptor) 2-oxidoreductase (r_4767), EC 1.1.99.2
   FAD + H+ + 2-hydroxyglutarate <=> 2-oxoglutarate + FADH2  (cytoplasm)
   Genes: A0A0A8L9B9_9SACH

169. L-cysteinylglycine transport (r_4623)
   H+ [cytoplasm] + L-cysteinylglycine [cytoplasm] <=> H+ [mitochondrion] + L-cysteinylglycine [mitochondrion]
   Note: NOTES: added after Gapfilling (PR #185); MNXR97002

170. Deaminated glutathione amidase (dGSH amidase) (EC 3.5.1.-) (Nitrilase homolog 1) (r_4261)
   H2O + N-(4-oxoglutarate)-L-cysteinylglycine <=> 2-oxoglutarate + L-cysteinylglycine  (mitochondrion)
   Genes: NIT2
   Note: NOTES: added after new annotation (PR #142)

171. 2-aminobutyrate transport (r_4356)
   H+ [extracellular] + 2-aminobutanoate [extracellular] <=> H+ [cytoplasm] + 2-aminobutanoate [cytoplasm]
   Note: NOTES: added after the Biolog update (PR #149); 2-aminobutanoate_N Source

172. sulfite transport (r_1267)
   sulphite [cytoplasm] => sulphite [extracellular]
   Genes: SSU1

173. sulphite transport (r_4626)
   sulphite [cytoplasm] <=> sulphite [mitochondrion]
   Note: NOTES: added after Gapfilling (PR #185); MNXR104460

174. thiosulfate:cyanide sulfurtranserase (r_4326), EC 2.8.1.1, 2.8.1.-
   hydrogen cyanide + thiosulfate <=> H+ + sulphite + thiocyanate  (mitochondrion)
   Genes: RDL1 or RDL2
   Note: NOTES: added after new annotation (PR #142)

175. 4-hydroxybenzoate formation (r_0070)
   4-hydroxybenzoyl-CoA + H2O => 4-hydroxybenzoate + CoA + H+  (mitochondrion)

176. 4-hydroxybenzoate transport (r_1611)
   4-hydroxybenzoate [cytoplasm] <=> 4-hydroxybenzoate [mitochondrion]

177. 4PP-IP5 depyrophosphorylation to IP6 (r_0073), EC 2.7.4.21, 2.7.4.24, 3.6.1.52, 3.6.1.60
   4-diphospho-1D-myo-inositol pentakisphosphate + H2O <=> 2 H+ + myo-inositol hexakisphosphate + phosphate  (cytoplasm)
   Genes: VIP1 or DDP1

178. 6PP-IP5 depyrophosphorylation to IP6 (r_0092), EC 2.7.4.21, 2.7.4.24, 3.6.1.52, 3.6.1.60
   6-diphospho-1D-myo-inositol pentakisphosphate + H2O <=> 2 H+ + myo-inositol hexakisphosphate + phosphate  (cytoplasm)
   Genes: VIP1 or DDP1

179. inositol hexakisphosphate transport (r_1849)
   myo-inositol hexakisphosphate [cytoplasm] <=> myo-inositol hexakisphosphate [nucleus]

180. myo-inositol phosphate transport via diffusion (extracellular to periplasm) (r_4452)
   myo-inositol hexakisphosphate [extracellular] <=> myo-inositol hexakisphosphate [cytoplasm]
   Note: NOTES: added after the Biolog update (PR #149); seed:rxn08925;myo-inositol hexakisphosphate_P Source

181. 5-diphosphoinositol-1,2,3,4,6-pentakisphosphate diphosphohydrolase (r_0082), EC 3.6.1.52, 3.6.1.60
   5-diphospho-1D-myo-inositol pentakisphosphate + H2O => 2 H+ + myo-inositol hexakisphosphate + phosphate  (cytoplasm)
   Genes: DDP1

182. 5-methylthioribose-1-phosphate isomerase (r_0087)
   S-methyl-5-thio-alpha-D-ribose 1-phosphate <=> S-methyl-5-thio-D-ribulose 1-phosphate  (cytoplasm)
   Genes: MRI1

183. 5-methylthio-5-deoxy-D-ribulose 1-phosphate dehydratase (r_0086)
   S-methyl-5-thio-D-ribulose 1-phosphate => 5-(methylsulfanyl)-2,3-dioxopentyl phosphate + H2O  (cytoplasm)
   Genes: MDE1

184. 5PP-IP5 pyrophosphorylation to 4,5-PP2-IP4 (r_0088), EC 2.7.4.21, 2.7.4.24
   5-diphospho-1D-myo-inositol pentakisphosphate + 2 H+ + phosphate <=> 4,5-bis(diphospho)-1D-myo-inositol tetrakisphosphate + H2O  (cytoplasm)
   Genes: VIP1

185. 5PP-IP5 pyrophosphorylation to 5,6-PP2-IP4 (r_0089), EC 2.7.4.21, 2.7.4.24
   5-diphospho-1D-myo-inositol pentakisphosphate + 2 H+ + phosphate <=> 5,6-bis(diphospho)-1D-myo-inositol tetrakisphosphate + H2O  (cytoplasm)
   Genes: VIP1

186. diphosphoinositol-1,3,4,6-tetrakisphosphate diphosphohydrolase (r_0357), EC 3.6.1.52, 3.6.1.60
   5,6-bis(diphospho)-1D-myo-inositol tetrakisphosphate + 3 H2O => 6 H+ + myo-inositol 1,3,4,5,6-pentakisphosphate + 3 phosphate  (cytoplasm)
   Genes: DDP1

187. 1D-myo-inositol 1,3,4,5,6-pentakisphosphate diffusion (r_1560)
   myo-inositol 1,3,4,5,6-pentakisphosphate [cytoplasm] <=> myo-inositol 1,3,4,5,6-pentakisphosphate [nucleus]

188. acyl carrier protein synthase (r_0119), EC 2.7.8.7
   CoA + H2O => adenosine 3',5'-bismonophosphate + 2 H+ + pantetheine 4'-phosphate  (mitochondrion)
   Genes: PPT2

189. adenosine 3',5'-bisphosphate transport (r_1642)
   adenosine 3',5'-bismonophosphate [cytoplasm] <=> adenosine 3',5'-bismonophosphate [mitochondrion]
   Genes: YPR011C

190. panthetheine 4'-phosphate transport (r_1996)
   pantetheine 4'-phosphate [cytoplasm] <=> pantetheine 4'-phosphate [mitochondrion]

191. panthetheine-phosphate adenylyltransferase (r_1997)
   ATP + H+ + pantetheine 4'-phosphate => 3'-dephospho-CoA + diphosphate  (mitochondrion)

192. geranylgeranyltranstransferase (r_0461)
   geranylgeranyl diphosphate + isopentenyl diphosphate => diphosphate + pentaprenyl diphosphate  (cytoplasm)

193. pentaprenyl diphosphate transport (r_1242)
   pentaprenyl diphosphate [cytoplasm] <=> pentaprenyl diphosphate [mitochondrion]

194. glutathione peroxidase, mitochondria (r_0484)
   2 glutathione + hydrogen peroxide <=> glutathione disulfide + 2 H2O  (mitochondrion)
   Genes: GRX5

195. glycine C-acetyltransferase (r_0500)
   CoA + L-2-amino-3-oxobutanoate => acetyl-CoA + L-glycine  (cytoplasm)

196. heme O monooxygenase (r_0530), EC 1.18.1.6
   heme o + NADH + oxygen => H2O + heme a + NAD  (mitochondrion)
   Genes: COX15 or (ARH1 and YAH1)

197. heme a transport (r_4040)
   heme a [mitochondrion] <=> heme a [cytoplasm]

198. hydrogen peroxide reductase (thioredoxin) (r_0551), EC 1.11.1.15
   hydrogen peroxide + TRX1 => 2 H2O + TRX1 disulphide  (mitochondrion)
   Genes: PRX1 and TRX3

199. L-asparaginase (r_0680), EC 3.5.1.1
   H2O + L-asparagine => ammonium + L-aspartate  (extracellular)
   Genes: ASP3-1 or ASP3-2 or ASP3-3 or ASP3-4

200. lactaldehyde dehydrogenase (r_0696)
   (S)-lactaldehyde + H2O + NAD => (S)-lactate + 2 H+ + NADH  (cytoplasm)
   Genes: GRE2

201. L-lactate transport (r_1206)
   (S)-lactate [cytoplasm] <=> (S)-lactate [mitochondrion]
   Genes: JEN1

202. leukotriene A4 hydrolase (r_0703), EC 3.3.2.6
   H2O + leukotriene A4 <=> (5S,6S)-di-HETE  (cytoplasm)
   Genes: LAP2

203. leukotriene A4 hydrolase (r_0704), EC 3.3.2.6
   H2O + leukotriene A4 <=> (5S,6S)-di-HETE  (nucleus)
   Genes: LAP2

204. leukotriene A4 hydrolase (r_0705), EC 3.3.2.6
   H2O + leukotriene A4 <=> Delta(6)-trans,Delta(8)-cis-leukotriene B4  (cytoplasm)
   Genes: LAP2

205. leukotriene A4 hydrolase (r_0706), EC 3.3.2.6
   H2O + leukotriene A4 <=> Delta(6)-trans,Delta(8)-cis-leukotriene B4  (nucleus)
   Genes: LAP2

206. leukotriene A4 hydrolase (r_0707), EC 3.3.2.6
   H2O + leukotriene A4 <=> leukotriene B4  (cytoplasm)
   Genes: LAP2

207. leukotriene A4 hydrolase (r_0708), EC 3.3.2.6
   H2O + leukotriene A4 <=> leukotriene B4  (nucleus)
   Genes: LAP2

208. NADH dehydrogenase, cytosolic/mitochondrial (r_0770), EC 1.6.5.9
   H+ [cytoplasm] + NADH [cytoplasm] + ubiquinone-6 [mitochondrion] => NAD [cytoplasm] + ubiquinol-6 [mitochondrion]
   Genes: NDE2 or NDE1

209. NADH:ubiquinone oxidoreductase (r_0773), EC 1.6.5.9
   H+ + NADH + ubiquinone-6 => NAD + ubiquinol-6  (mitochondrion)
   Genes: NDI1

210. nucleoside diphosphatase (r_0791), EC 3.6.1.42
   H2O + UDP => H+ + phosphate + UMP  (Golgi)
   Genes: GDA1

211. UMP transport (r_4611)
   UMP [cytoplasm] <=> UMP [Golgi]
   Note: NOTES: added after Gapfilling (PR #185); MNXR105127

212. nucleoside-diphosphatase (GDP), Golgi (r_0810), EC 3.6.1.42
   GDP + H2O => GMP + H+ + phosphate  (Golgi)
   Genes: GDA1

213. GDP-mannose antiport (r_1165)
   GDP-alpha-D-mannose [cytoplasm] + GMP [Golgi] => GDP-alpha-D-mannose [Golgi] + GMP [cytoplasm]
   Genes: VRG4

214. GDP-alpha-D-mannose transport (r_1803)
   GDP-alpha-D-mannose [cytoplasm] <=> GDP-alpha-D-mannose [Golgi]
   Genes: VRG4

215. RNA pseudoreaction (r_4049)
   0.0445348 AMP + 0.0432762 CMP + 0.0445348 GMP + 0.0579921 UMP => RNA  (cytoplasm)